Amino Acid Metabolism in an organism or community that the file does not name
Subsystem of NL_bin_34_pep (JianfengLiu1/Biohydrogen_GEMs_iMeta), a genome-scale metabolic model of an organism or community that the file does not name. It holds 5 reactions and 2 genes.
The model file names no subsystems; reactions are grouped by the subsystem or pathway that their identifiers have in BiGG, VMH, KEGG or MetaCyc, so a group may be only a fragment of its pathway.

- O-Acetyl-L-serine + Reduced thioredoxin + Thiosulfate → Acetate + L-Cysteine + Sulfite + Oxidized thioredoxin + H+ in the cytosol. O3-Acetyl-L-serine acetate-lyase (adding hydrogen sulfide), encoded by NL_bin_34_GM000951.
- L-Alanine + H2O + NAD+ → H+ + NADH + Ammonium + Pyruvate in the cytosol. L-alanine dehydrogenase (EC 1.4.1.1), encoded by NL_bin_34_GM001773.
- S-Adenosyl-L-homocysteine + H+ + 5 Methyltetrahydropteroyltri L glutamate C25H36N8O12 ⇌ S-Adenosyl-L-methionine + Tetrahydropteroyltri L glutamate C24H34N8O12 in the cytosol. 5-methyltetrahydropteroyltriglutamate methyltransferase, no gene assigned.
- ATP + Shikimate → ADP + Shikimate 5-phosphate + H+ in the cytosol. Shikimate kinase, no gene assigned.
- L-Homoserine + O-Phospho-L-serine → O-Phospho-L-homoserine + L-Serine in the cytosol. Phosphoserine:homoserine phosphotransferase, no gene assigned.